One subsystem of HOT1A3_Union_nogap_model_SEED_model (wosnat/HOT1A3-model), a genome-scale metabolic model of an organism or community that the file does not name: 15 reactions and 13 genes.
The model file names no subsystems; reactions are grouped by the subsystem or pathway that their identifiers have in BiGG, VMH, KEGG or MetaCyc, so a group may be only a fragment of its pathway.

1. Phosphatidylcholine:sterol O-acyltransferase, EC 2.3.1.43
   Sterol + Lecithin ⇌ 2-Lysolecithin + Steryl ester  (cytosol_0)
   Genes: ACZ81_RS06670

2. 1-Acyl-sn-glycero-3-phosphocholine acylhydrolase, EC 3.1.1.5
   H2O + 2-Lysolecithin ⇌ Carboxylic acid + H+ + Glycerophosphocholine  (cytosol_0)
   Genes: ACZ81_RS02100

3. L-2-Lysophosphatidylethanolamine aldehydohydrolase, EC 3.1.1.5
   H2O + L-1-Lysophosphatidylethanolamine ⇌ Carboxylic acid + Glycerophosphoethanolamine  (cytosol_0)
   Genes: ACZ81_RS02100

4. sn-Glycero-3-phosphoethanolamine glycerophosphohydrolase, EC 3.1.4.2, 3.1.4.46
   H2O + Glycerophosphoethanolamine → H+ + Glycerol-3-phosphate + Aminoethanol  (cytosol_0)
   Genes: ACZ81_RS02170 or ACZ81_RS05940

5. sn-Glycerol-3-phosphate:(acceptor) 2-oxidoreductase, EC 1.1.5.3, 1.1.99.5
   FAD + H+ + Glycerol-3-phosphate ⇌ Glycerone-phosphate + FADH2  (cytosol_0)
   Genes: ACZ81_RS01025

6. sn-Glycerol-3-phosphate:NADP+ 2-oxidoreductase, EC 1.1.1.94
   NADP + Glycerol-3-phosphate ⇌ NADPH + H+ + Glycerone-phosphate  (cytosol_0)
   Genes: ACZ81_RS02135

7. sn-Glycerol-3-phosphate:NAD+ 2-oxidoreductase, EC 1.1.1.8, 1.1.1.94
   NAD + Glycerol-3-phosphate ⇌ NADH + H+ + Glycerone-phosphate  (cytosol_0)
   Genes: ACZ81_RS02135

8. Acyl-CoA:glycerone-phosphate O-acyltransferase, EC 2.3.1.42
   Glycerone-phosphate + Acyl-CoA → CoA + Acylglycerone phosphate  (cytosol_0)
   Genes: ACZ81_RS05305

9. CTP:sn-glycerol-3-phosphate cytidylyltransferase, EC 2.7.7.39
   CTP + Glycerol-3-phosphate → PPi + CDPglycerol  (cytosol_0)
   Genes: ACZ81_RS13915

10. ethanolamine ammonia lyase acetaldehyde forming, EC 4.3.1.7
   Aminoethanol → NH3 + Acetaldehyde  (cytosol_0)
   Genes: ACZ81_RS09180

11. sn-Glycero-3-phosphocholine glycerophosphohydrolase, EC 3.1.4.2, 3.1.4.46
   H2O + Glycerophosphocholine → H+ + Glycerol-3-phosphate + Choline  (cytosol_0)
   Genes: ACZ81_RS05940 or ACZ81_RS02170

12. Phsophatidyl-L-serine carboxy-lyase, EC 4.1.1.65
   H+ + ps_BS → CO2 + Phosphatidylethanolamine  (cytosol_0)
   Genes: ACZ81_RS02180

13. Serine-phosphoethanolamine ethanolaminephosphohydrolase, EC 3.1.4.13
   H2O + Serine phosphoethanolamine ⇌ L-Serine + H+ + Phosphoethanolamine  (cytosol_0)
   Genes: ACZ81_RS02950

14. CDPethanolamine:L-serine ethanolaminephosphotransferase, EC 2.7.8.4
   L-Serine + CDPethanolamine ⇌ CMP + H+ + Serine phosphoethanolamine  (cytosol_0)
   Genes: ACZ81_RS12875

15. CTP:ethanolamine-phosphate cytidylyltransferase, EC 2.7.7.14
   CTP + Phosphoethanolamine → PPi + CDPethanolamine  (cytosol_0)
   Genes: ACZ81_RS09325

Subsystem: Glycerophospholipid metabolism